Cardiolipin Biosynthesis CL(18:1(11Z)/18:1(11Z)/20:4(5Z,8Z,11Z,14Z)/16:1(9Z)) (SMP0094037, PW095058)

Organism: Rattus norvegicus
Category: Metabolic

Summary:
Cardiolipin (CL) is an important component of the inner mitochondrial membrane where it constitutes about 20% of the total lipid composition. It is essential for the optimal function of numerous enzymes that are involved in mitochondrial energy metabolism (Wikipedia). Cardiolipin biosynthesis occurs mainly in the mitochondria, but there also exists an alternative synthesis route for CDP-diacylglycerol that takes place in the endoplasmic reticulum. This second route may supplement this pathway. All membrane-localized enzymes are coloured dark green in the image. First, dihydroxyacetone phosphate (or glycerone phosphate) from glycolysis is used by the cytosolic enzyme glycerol-3-phosphate dehydrogenase [NAD(+)] to synthesize sn-glycerol 3-phosphate. Second, the mitochondrial outer membrane enzyme glycerol-3-phosphate acyltransferase esterifies an acyl-group to the sn-1 position of sn-glycerol 3-phosphate to form 1-acyl-sn-glycerol 3-phosphate (lysophosphatidic acid or LPA). Third, the enzyme 1-acyl-sn-glycerol-3-phosphate acyltransferase converts LPA into phosphatidic acid (PA or 1,2-diacyl-sn-glycerol 3-phosphate) by esterifying an acyl-group to the sn-2 position of the glycerol backbone. PA is then transferred to the inner mitochondrial membrane to continue cardiolipin synthesis. Fourth, magnesium-dependent phosphatidate cytidylyltransferase catalyzes the conversion of PA into CDP-diacylglycerol. Fifth, CDP-diacylglycerol--glycerol-3-phosphate 3-phosphatidyltransferase synthesizes phosphatidylglycerophosphate (PGP). Sixth, phosphatidylglycerophosphatase and protein-tyrosine phosphatase dephosphorylates PGP to form phosphatidylglycerol (PG). Last, cardiolipin synthase catalyzes the synthesis of cardiolipin by transferring a phosphatidyl group from a second CDP-diacylglycerol to PG. It requires a divalent metal cation cofactor.

Steps:
1. NADH + Dihydroxyacetone phosphate + Hydrogen Ion => NAD + Glycerol 3-phosphate; catalyst: Glycerol-3-phosphate dehydrogenase [NAD(+)], cytoplasmic (Gpd1l)
2. Glycerol 3-phosphate + cis-Vaccenoyl-CoA => Coenzyme A + LPA(18:1(11Z)/0:0); catalyst: Glycerol-3-phosphate acyltransferase 2, mitochondrial (Gpat2)
3. LPA(18:1(11Z)/0:0) + cis-Vaccenoyl-CoA => Coenzyme A + PA(18:1(11Z)/18:1(11Z)); catalyst: 1-acylglycerol-3-phosphate O-acyltransferase 1
4. Transport: PA(18:1(11Z)/18:1(11Z)) [Mitochondrial Outer Membrane] => PA(18:1(11Z)/18:1(11Z)) [Mitochondrial Inner Membrane]
5. Cytidine triphosphate + PA(18:1(11Z)/18:1(11Z)) => Pyrophosphate + CDP-DG(18:1(11Z)/18:1(11Z)); catalyst: Phosphatidate cytidylyltransferase (Cds2); EC 2.7.7.41
6. CDP-DG(18:1(11Z)/18:1(11Z)) + Glycerol 3-phosphate => Cytidine monophosphate + PGP(18:1(11Z)/18:1(11Z)); catalyst: CDP-diacylglycerol--glycerol-3-phosphate 3-phosphatidyltransferase (Pgs1); EC 2.7.8.5
7. Water + PGP(18:1(11Z)/18:1(11Z)) => Phosphate + PG(18:1(11Z)/18:1(11Z)); catalyst: Phosphatidylglycerophosphatase and protein-tyrosine phosphatase 1 (Ptpmt1)
8. CDP-DG(20:4(5Z,8Z,11Z,14Z)/16:1(9Z)) + PG(18:1(11Z)/18:1(11Z)) => CL(18:1(11Z)/18:1(11Z)/20:4(5Z,8Z,11Z,14Z)/16:1(9Z)) + Cytidine monophosphate; catalyst: Cardiolipin synthase (CMP-forming) (Crls1)

Linked pathways:
Glycolysis via Dihydroxyacetone phosphate

Proteins:
Phosphatidate cytidylyltransferase (Cds2, G3V8W2); Phosphatidylglycerophosphatase and protein-tyrosine phosphatase 1 (Ptpmt1, G3V7B6); CDP-diacylglycerol--glycerol-3-phosphate 3-phosphatidyltransferase (Pgs1, D4A5W8); Cardiolipin synthase (CMP-forming) (Crls1, Q5U2V5); Glycerol-3-phosphate dehydrogenase [NAD(+)] (Gpd1l, D3ZAP9); Glycerol-3-phosphate acyltransferase 2, mitochondrial (Gpat2, D3ZI76); 1-acylglycerol-3-phosphate O-acyltransferase 1

Metabolites:
CDP-DG(18:1(11Z)/18:1(11Z)); CDP-DG(20:4(5Z,8Z,11Z,14Z)/16:1(9Z)); CL(18:1(11Z)/18:1(11Z)/20:4(5Z,8Z,11Z,14Z)/16:1(9Z)); Coenzyme A; Cytidine monophosphate; Cytidine triphosphate; Dihydroxyacetone phosphate; Glycerol 3-phosphate; Hydrogen Ion; LPA(18:1(11Z)/0:0); NAD; NADH; PA(18:1(11Z)/18:1(11Z)); PG(18:1(11Z)/18:1(11Z)); PGP(18:1(11Z)/18:1(11Z)); Phosphate; Pyrophosphate; Water; cis-Vaccenoyl-CoA